# Cardiolipin Biosynthesis CL(i-19:0/12:0/i-19:0/12:0) (SMP0659017)

Organism: Pseudomonas aeruginosa
Category: Metabolite Pathway / Metabolic
Propagated by homology from SMP0641555

## Summary
Phospholipids are membrane components in E. coli. The major phospholipids of E. coli are phosphatidylethanolamine, phosphatidylglycerol, and cardiolipin. All phospholipids contain sn-glycerol-3-phosphate esterified with fatty acids at the sn-1 and sn-2 positions. The reaction starts from a glycerone phosphate (dihydroxyacetone phosphate) produced in glycolysis. The glycerone phosphate is transformed into an sn-glycerol 3-phosphate (glycerol 3 phosphate) by NADPH-driven glycerol-3-phosphate dehydrogenase. sn-Glycerol 3-phosphate is transformed to a 1-acyl-sn-glycerol 3-phosphate (lysophosphatidic acid). This can be achieved by an sn-glycerol-3-phosphate acyltransferase that interacts either with a long-chain acyl-CoA or with an acyl-[acp]. The 1-acyl-sn-glycerol 3-phosphate is transformed into a 1,2-diacyl-sn-glycerol 3-phosphate (phosphatidic acid) through a 1-acylglycerol-3-phosphate O-acyltransferase. This compound is then converted into a CPD-diacylglycerol through a CTP phosphatidate cytididyltransferase. CPD-diacylglycerol can be transformed either into an L-1-phosphatidylserine or an L-1-phosphatidylglycerol-phosphate through a phosphatidylserine synthase or a phosphatidylglycerophosphate synthase, respectively. The L-1-phosphatidylserine transforms into L-1-phosphatidylethanolamine through a phosphatidylserine decarboxylase. On the other hand, L-1-phosphatidylglycerol-phosphate gets transformed into an L-1-phosphatidyl-glycerol through a phosphatidylglycerophosphatase. These 2 products combine to produce a cardiolipin and an ethanolamine. The L-1 phosphatidyl-glycerol can also interact with cardiolipin synthase resulting in a glycerol and a cardiolipin.